Latilactobacillus_fuchuensis_ELA214068_testmultiplegenomes (TheMEMOLab/SalmonMicrobialGenomeAtlas_SMGA): Vitamin B6 metabolism
Organism: Latilactobacillus fuchuensis
3 reactions and 4 genes.

reaction | equation | compartment | EC | gene rule | PMID
PYDAMK: Pyridoxamine Kinase | ATP + Pyridoxamine → ADP + H+ + Pyridoxamine 5-phosphate | cytosol | 2.7.1.35 | Latilactobacillus_fuchuensis_ELA214068__testmultiplegenomes.RAST.CDS.1421 | -
PYDXK: Pyridoxal Kinase | ATP + Pyridoxal → ADP + H+ + Pyridoxal 5-phosphate | cytosol | 2.7.1.35 | Latilactobacillus_fuchuensis_ELA214068__testmultiplegenomes.RAST.CDS.1421 | -
PYDXPP: Pyridoxal 5-Phosphate Phosphatase | H2O + Pyridoxal 5-phosphate → phosphate + Pyridoxal | cytosol | 3.1.3.74 | Latilactobacillus_fuchuensis_ELA214068__testmultiplegenomes.RAST.CDS.907 or Latilactobacillus_fuchuensis_ELA214068__testmultiplegenomes.RAST.CDS.712 or Latilactobacillus_fuchuensis_ELA214068__testmultiplegenomes.RAST.CDS.1712 | -